One carbon pool by folate in Prevotella denticola (metagenomic species pangenome msp_1793)
Subsystem of Gut microbiome atlas model msp_1793, a genome-scale metabolic model of Prevotella denticola (metagenomic species pangenome msp_1793). It holds 16 reactions.
The model file names no subsystems; reactions are grouped by the subsystem or pathway that their identifiers have in BiGG, VMH, KEGG or MetaCyc, so a group may be only a fragment of its pathway.

- NADH + H+ + Dihydrofolate -> NAD + Tetrahydrofolate in the cytosol. 5,6,7,8-Tetrahydrofolate:NAD+ oxidoreductase (EC 1.5.1.3), no gene assigned.
- ATP + Formate + Tetrahydrofolate -> ADP + Phosphate + 10-Formyltetrahydrofolate in the cytosol. Formate:tetrahydrofolate ligase (ADP-forming) (EC 3.5.4.9, 6.3.4.3), no gene assigned.
- H2O + 5-10-Methenyltetrahydrofolate <-> H+ + 10-Formyltetrahydrofolate in the cytosol. 5,10-Methenyltetrahydrofolate 5-hydrolase(decyclizing) (EC 3.5.4.9, 6.3.4.3), no gene assigned.
- 10-Formyltetrahydrofolate + L-Methionyl-tRNA -> H+ + Tetrahydrofolate + N-Formylmethionyl-tRNA in the cytosol. 10-Formyltetrahydrofolate:L-methionyl-tRNA N-formyltransferase (EC 2.1.2.9), no gene assigned.
- 2 NADP + Tetrahydrofolate -> 2 NADPH + 2 H+ + Folate in the cytosol. dihydrofolate reductase (EC 1.5.1.3), no gene assigned.
- 2 NAD + Tetrahydrofolate <-> 2 NADH + 2 H+ + Folate in the cytosol. 5,6,7,8-Tetrahydrofolate:NAD+ oxidoreductase (EC 1.5.1.3), no gene assigned.
- NADPH + H+ + Dihydrofolate -> NADP + Tetrahydrofolate in the cytosol. 5,6,7,8-Tetrahydrofolate:NADP+ oxidoreductase (EC 1.5.1.3), no gene assigned.
- NADP + 5-10-Methylenetetrahydrofolate <-> NADPH + 5-10-Methenyltetrahydrofolate in the cytosol. 5,10-methylenetetrahydrofolate:NADP+ oxidoreductase (EC 1.5.1.5), no gene assigned.
- H2O + 5-10-Methenyltetrahydrofolate <-> H+ + 5-Formyltetrahydrofolate in the cytosol. S-Aminomethyldihydrolipoylprotein:(6S)-tetrahydrofolate (EC 2.1.2.10), no gene assigned.
- ATP + 5-Formyltetrahydrofolate -> ADP + Phosphate + 5-10-Methenyltetrahydrofolate in the cytosol. 5-Formyltetrahydrofolate cyclo-ligase (ADP-forming) (EC 6.3.3.2), no gene assigned.
- H2O + 5-10-Methenyltetrahydrofolate + GAR -> 2 H+ + Tetrahydrofolate + N-Formyl-GAR in the cytosol. rxn03005 (EC 2.1.2.2), no gene assigned.
- L-Glutamate + 5-Formyltetrahydrofolate -> H+ + Tetrahydrofolate + N-Formyl-L-glutamate in the cytosol. 5-Formyltetrahydrofolate:L-glutamate N-formiminotransferase (EC 2.1.2.5), no gene assigned.
- NAD + Dihydrofolate -> NADH + H+ + Folate in the cytosol. Dihydrofolate:NAD+ oxidoreductase (EC 1.5.1.3), no gene assigned.
- NADP + Dihydrofolate -> NADPH + H+ + Folate in the cytosol. Dihydrofolate:NADP+ oxidoreductase (EC 1.5.1.3), no gene assigned.
- 2 H+ + 5-Formiminotetrahydrofolate -> NH3 + 5-10-Methenyltetrahydrofolate in the cytosol. 5-Formiminotetrahydrofolate ammonia-lyase (cyclizing) (EC 4.3.1.4), no gene assigned.
- NADH + H+ + 5-10-Methylenetetrahydrofolate -> NAD + 5-Methyltetrahydrofolate in the cytosol. 5-methyltetrahydrofolate:NAD+ oxidoreductase (EC 1.5.1.20), no gene assigned.